One subsystem of Path2Models BMID000000141439, a genome-scale metabolic model of Rhodopseudomonas palustris (strain ATCC BAA-98 / CGA009): 24 reactions and 24 genes.
The model assigns no subsystems; reactions are grouped by the KEGG pathway of their KEGG reaction, so a group may be only a fragment of its pathway. Arrows are two-way because the pipeline did not curate directions.

reaction | equation | compartment | EC | gene rule | PMID
alpha-D-Glucose 6-phosphate ketol-isomerase | beta-D-fructofuranose 6-phosphate(2-) ⇌ alpha-D-glucose 6-phosphate(2-) | intracellular | 5.3.1.9 | RPA3634 | -
alpha-D-Glucose 1-phosphate 1,6-phosphomutase | alpha-D-glucose 6-phosphate(2-) ⇌ alpha-D-glucose 1-phosphate(2-) | intracellular | 5.4.2.10, 5.4.2.2, 5.4.2.5, 5.4.2.6, 5.4.2.8 | RPA1484 or RPA3321 | -
UTP:alpha-D-glucose-1-phosphate uridylyltransferase | H(+) + diphosphate(3-) + UDP-D-glucose(2-) ⇌ H(+) + UTP (3-) + alpha-D-glucose 1-phosphate(2-) | intracellular | 2.7.7.9 | RPA0887 | -
UDP-glucose glucophosphohydrolase | H2O + UDP-D-glucose(2-) ⇌ 2 H(+) + UMP(2-) + alpha-D-glucose 1-phosphate(2-) | intracellular | 3.6.1.45, 3.6.1.8, 3.6.1.9 | RPA2811 | -
CTP:alpha-D-glucose-1-phosphate cytidylyltransferase | H(+) + diphosphate(3-) + CDP-D-glucose(2-) ⇌ H(+) + CTP(3-) + alpha-D-glucose 1-phosphate(2-) | intracellular | 2.7.7.33 | RPA4048 | -
ATP:alpha-D-glucose-1-phosphate adenylyltransferase | H(+) + ATP + alpha-D-glucose 1-phosphate(2-) ⇌ diphosphate(3-) + ADP-D-glucose | intracellular | 2.7.7.27 | RPA0381 | -
ADP-glucose:1,4-alpha-D-glucan 4-alpha-D-glucosyltransferase | linear maltodextrin + ADP ⇌ ADP-D-glucose + linear maltodextrin | intracellular | 2.4.1.21 | RPA0382 | -
1,4-alpha-D-Glucan:1,4-alpha-D-glucan 6-alpha-D-(1,4-alpha-D-glucano)-transferase | linear maltodextrin ⇌ starch | intracellular | 2.4.1.18 | RPA3644 or RPA3646 | -
1,4-alpha-D-Glucan glucanohydrolase | starch ⇌ starch + H2O | intracellular | 3.2.1.1 | RPA3643 | -
1,4-alpha-D-Glucan:orthophosphate alpha-D-glucosyltransferase | linear maltodextrin + alpha-D-glucose 1-phosphate(2-) ⇌ starch + phosphate | intracellular | 2.4.1.1 | RPA4727 | -
R09995 | alpha,alpha-trehalose ⇌ starch | intracellular | - | RPA3311 or RPA3645 or RPA3647 | -
1,4-alpha-D-Glucan:1,4-alpha-D-glucan 4-alpha-D-glycosyltransferase | maltose ⇌ D-glucopyranose + linear maltodextrin | intracellular | 2.4.1.25 | RPA3641 or RPA4759 | -
alpha-maltose 1-phosphate:(1->4)-alpha-D-glucan 4-alpha-D-maltosyltransferase | linear maltodextrin + phosphate ⇌ alpha-maltose 1-phosphate + linear maltodextrin | intracellular | 2.4.99.16 | RPA3642 | -
UDPglucose:D-glucose-6-phosphate 1-alpha-D-glucosyltransferase | H(+) + UDP + alpha,alpha-trehalose 6-phosphate(2-) ⇌ alpha-D-glucose 6-phosphate(2-) + UDP-D-glucose(2-) | intracellular | 2.4.1.15 | RPA4660 | -
UDP-glucose:NAD+ 6-oxidoreductase | H2O + UDP-D-glucose(2-) + 2 NAD(+) ⇌ 3 H(+) + 2 NADH(2-) + UDP-alpha-D-glucuronate(3-) | intracellular | 1.1.1.22 | RPA4018 | -
UDP-glucuronate 4-epimerase | UDP-alpha-D-galacturonate ⇌ UDP-alpha-D-glucuronate(3-) | intracellular | 5.1.3.6 | RPA3980 | -
sucrose alpha-glucohydrolase | sucrose + H2O ⇌ beta-D-fructofuranose + alpha-D-glucose | intracellular | 3.2.1.20, 3.2.1.21, 3.2.1.22, 3.2.1.26, 3.2.1.48 | RPA4759 | -
D-Glucoside glucohydrolase | H2O + D-glucoside ⇌ a primary alcohol + alpha-D-glucose | intracellular | 3.2.1.21 | RPA1736 | -
maltose glucohydrolase | maltose + H2O ⇌ 2 alpha-D-glucose | intracellular | 3.2.1.20 | RPA4759 or RPA3641 | -
Trehalose-6-phosphate phosphohydrolase | H2O + alpha,alpha-trehalose 6-phosphate(2-) ⇌ alpha,alpha-trehalose + phosphate | intracellular | 3.1.3.12 | RPA4661 | -
Maltose alpha-D-glucosylmutase | alpha,alpha-trehalose ⇌ maltose | intracellular | 5.4.99.16, 5.4.99.6 | RPA3643 | -
1,4-beta-D-Glucan glucohydrolase | H2O + Cellulose ⇌ beta-D-glucose + Cellulose | intracellular | 3.2.1.21 | RPA1736 | -
cellobiose glucohydrolase | H2O + cellobiose ⇌ 2 beta-D-glucose | intracellular | 3.2.1.21 | RPA1736 | -
1,4-(1,3;1,4)-beta-D-Glucan 4-glucanohydrolase | H2O + Cellulose ⇌ cellobiose + Cellulose | intracellular | 3.2.1.4, 3.2.1.91 | RPA4584 | -

Subsystem: Starch and sucrose metabolism